Vitamin B6 metabolism in Corynebacterium variabile Mu292
Subsystem of AGORA2 Corynebacterium variabile Mu292, a genome-scale metabolic model of Corynebacterium variabile Mu292, version 2.01. It holds 7 reactions and 6 genes.

reaction | equation | compartment | EC | gene rule | PMID
E4PD: Erythrose 4-phosphate dehydrogenase | D-Erythrose 4-phosphate + H2O + NAD+ ⇌ 4-Phospho-D-erythronate + 2 H+ + NADH | cytosol | 1.2.1.72 | CVAR292_RS09230 | -
PDX5PO: Pyridoxine 5-Phosphate Oxidase | O2 + Pyridoxine 5-phosphate → Hydrogen peroxide + Pyridoxal 5-phosphate | cytosol | 1.4.3.5 | CVAR292_RS11575 | -
PDX5PO2: pyridoxine 5-phosphate oxidase (anaerboic | NAD+ + Pyridoxine 5-phosphate → H+ + NADH + Pyridoxal 5-phosphate | cytosol | 1.4.3.5 | - | -
PLPS: Pyridoxine biosynthesis glutamine amidotransferase | Glyceraldehyde 3-phosphate + L-glutamine + D-ribulose 5-phosphate(2-) → L-glutamate + 3 H2O + H+ + phosphate + Pyridoxal 5-phosphate | cytosol | 2.4.2.- | CVAR292_RS04175 or CVAR292_RS04165 | -
OHPBAT: O-Phospho-4-hydroxy-L-threonine:2-oxoglutarate aminotransferase | L-glutamate + 2-Oxo-3-hydroxy-4-phosphobutanoate ⇌ 2-Oxoglutarate + O-Phospho-4-hydroxy-L-threonine | cytosol | 2.6.1.52 | CVAR292_RS07930 | -
4HTHRS: 4-Hydroxy-L-threonine synthase | H2O + O-Phospho-4-hydroxy-L-threonine → 4-Hydroxy-L-threonine + phosphate | cytosol | 4.2.3.1 | CVAR292_RS08990 | -
PYAM5POr: Pyridoxamine 5-Phosphate Oxidase | H2O + O2 + Pyridoxamine 5-phosphate → Hydrogen peroxide + Ammonium + Pyridoxal 5-phosphate | cytosol | 1.4.3.5 | CVAR292_RS11575 | -

Genes: CVAR292_RS08990, CVAR292_RS09230, CVAR292_RS07930, CVAR292_RS11575, CVAR292_RS04175, CVAR292_RS04165